Path2Models BMID000000142369: Glycine, serine and threonine metabolism
Organism: Mycobacterium bovis BCG str. Korea 1168P
24 reactions and 34 genes.
The model assigns no subsystems; reactions are grouped by the KEGG pathway of their KEGG reaction, so a group may be only a fragment of its pathway. Arrows are two-way because the pipeline did not curate directions.

reaction | equation | compartment | EC | gene rule | PMID
L-serine hydro-lyase (adding homocysteine; L-cystathionine-forming) | H2O + L-cystathionine dizwitterion <-> homocysteine zwitterion + L-serine | intracellular | 4.2.1.22 | K60_011570 | -
Trimethylaminoacetate:L-homosysteine S-methyltransferase | homocysteine zwitterion + betaine <-> N,N-dimethylglycine zwitterion + L-methionine zwitterion | intracellular | 2.1.1.5 | K60_012190 or K60_022040 or K60_025530 | -
O-phospho-L-serine phosphohydrolase | H2O + O-phospho-L-serine <-> L-serine + phosphate | intracellular | 3.1.3.2, 3.1.3.26, 3.1.3.3, 3.1.3.8 | K60_031550 | -
5,10-Methylenetetrahydrofolate:glycine hydroxymethyltransferase | (6R)-5,10-methylenetetrahydrofolate + H2O + glycine <-> L-serine + (6S)-5,6,7,8-tetrahydrofolate | intracellular | 2.1.2.1 | K60_000770 or K60_011780 or K60_022930 | -
L-serine ammonia-lyase | NH4(+) + pyruvate <-> L-serine | intracellular | 4.2.1.13, 4.3.1.15, 4.3.1.17, 4.3.1.19 | K60_000760 or K60_016570 | -
CDP-diacylglycerol:L-serine 3-phosphatidyltransferase | H(+) + CMP + 3-sn-phosphatidyl-L-serine <-> a CDP-diacylglycerol + L-serine | intracellular | 2.7.8.8 | K60_004600 | -
L-serine hydro-lyase [adding 1-C-(indol-3-yl)glycerol 3-phosphate; L-tryptophan and glyceraldehyde-3-phosphate-forming] | H2O + D-glyceraldehyde 3-phosphate + L-tryptophan zwitterion <-> L-serine + (1S,2R)-1-C-(indol-3-yl)glycerol 3-phosphate(2-) | intracellular | 4.2.1.20 | K60_016950 or K60_016960 | -
L-serine hydro-lyase (adding hydrogen sulfide, L-cysteine-forming) | H2O + L-cysteine zwitterion <-> H(+) + L-serine + hydrogen sulfide | intracellular | 4.2.1.22, 4.4.1.1 | K60_011570 | -
L-Serine:glyoxylate aminotransferase | L-serine + glyoxylate <-> glycine + 3-hydroxypyruvate | intracellular | 2.6.1.45 | K60_000770 or K60_011780 | -
glycine:lipoylprotein oxidoreductase (decarboxylating and acceptor-aminomethylating) | CO(2) + S(8)-aminomethyldihydrolipoylprotein <-> glycine + lipoylprotein | intracellular | 1.4.4.2 | K60_019180 | -
dihydrolipoylprotein:NAD+ oxidoreductase | H(+) + NADH(2-) + lipoylprotein <-> dihydrolipoylprotein + NAD(+) | intracellular | 1.8.1.4 | K60_004880 or K60_008500 or K60_034330 | -
S-aminomethyldihydrolipoylprotein:(6S)-tetrahydrofolate aminomethyltransferase (ammonia-forming) | NH4(+) + dihydrolipoylprotein + (6R)-5,10-methylenetetrahydrofolate <-> (6S)-5,6,7,8-tetrahydrofolate + S(8)-aminomethyldihydrolipoylprotein | intracellular | 2.1.2.10 | K60_022930 or K60_000770 or K60_011780 | -
3-Phospho-D-glycerate:NAD+ 2-oxidoreductase | H(+) + NADH(2-) + 3-phospho-hydroxypyruvate <-> 3-phospho-D-glycerate + NAD(+) | intracellular | 1.1.1.95 | K60_007760 or K60_031060 | -
2-Phospho-D-glycerate 2,3-phosphomutase | 3-phospho-D-glycerate <-> 2-phospho-D-glycerate | intracellular | 5.4.2.1, 5.4.2.4 | K60_005160 or K60_023120 or K60_025100 or K60_033420 or K60_039810 or K60_040740 or K60_041080 | -
ATP:(R)-glycerate 3-phosphotransferase | H(+) + 3-phospho-D-glycerate + ADP <-> D-glycerate + ATP | intracellular | 2.7.1.31 | K60_022870 | -
L-Homoserine:NAD+ oxidoreductase | H(+) + NADH(2-) + L-aspartate 4-semialdehyde <-> L-homoserine zwitterion + NAD(+) | intracellular | 1.1.1.3 | K60_013880 | -
ATP:L-homoserine O-phosphotransferase | H(+) + O-phosphonato-L-homoserine(2-) + ADP <-> ATP + L-homoserine zwitterion | intracellular | 2.7.1.39 | K60_013910 | -
L-homoserine:NADP+ oxidoreductase | H(+) + L-aspartate 4-semialdehyde + NADPH <-> L-homoserine zwitterion + NADP(+) | intracellular | 1.1.1.3 | K60_013880 | -
L-Aspartate-4-semialdehyde:NADP+ oxidoreductase (phosphorylating) | H(+) + 4-phosphonato-L-aspartic acid(2-) + NADPH <-> L-aspartate 4-semialdehyde + NADP(+) + phosphate | intracellular | 1.2.1.11 | K60_038480 | -
ATP:L-aspartate 4-phosphotransferase | ATP + L-aspartate(1-) <-> 4-phosphonato-L-aspartic acid(2-) + ADP | intracellular | 2.7.2.4 | K60_038490 | -
3-Phosphoserine:2-oxoglutarate aminotransferase | 2-oxoglutarate + O-phospho-L-serine <-> 3-phospho-hydroxypyruvate + L-glutamate | intracellular | 2.6.1.52 | K60_009430 | -
L-threonine ammonia-lyase (2-oxobutanoate-forming) | NH4(+) + 2-oxobutanoate <-> L-threonine zwitterion | intracellular | 4.3.1.19 | K60_016570 | -
O-phospho-L-homoserine phosphate-lyase (adding water;L-threonine-forming) | O-phosphonato-L-homoserine(2-) + H2O <-> L-threonine zwitterion + phosphate | intracellular | 4.2.3.1, 4.2.99.2 | K60_013890 | -
aminoacetone:oxygen oxidoreductase(deaminating) | NH4(+) + hydrogen peroxide + methylglyoxal <-> ammonioacetone + H2O + dioxygen | intracellular | 1.4.3.21, 1.4.3.4 | K60_032900 | -

Genes: K60_005160, K60_023120, K60_025100, K60_033420, K60_039810, K60_040740, K60_041080, K60_022870, K60_007760, K60_031060, K60_011570, K60_038490, K60_009430, K60_031550, K60_000770, K60_011780, K60_022930, K60_016570, K60_013890, K60_038480, K60_000760, K60_013910, K60_019180, K60_013880, K60_032900, K60_004880, K60_008500, K60_034330, K60_004600, K60_016950, K60_016960, K60_012190, K60_022040, K60_025530